One subsystem of Buchnera_aphidicola_str._APS_(Acyrthosiphon_pisum)_SEED_model (dengxiao01/model_contorl), a genome-scale metabolic model of Buchnera aphidicola str. APS (Acyrthosiphon pisum): 7 reactions and 3 genes.
The model file names no subsystems; reactions are grouped by the subsystem or pathway that their identifiers have in BiGG, VMH, KEGG or MetaCyc, so a group may be only a fragment of its pathway.

reaction | equation | compartment | EC | gene rule | PMID
mnxr123344c3 | L-alanine + L-aspartate ⇌ L-alanyl-L-aspartate + H2O | cytoplasm | 3.4.13.18 | peg.227 or peg.353 | -
mnxr136766c3 | (S)-S-adenosyl-L-methionine + tetrahydropteroyltri-L-glutamate ⇌ S-adenosyl-L-homocysteine + H(+) + 5-methyltetrahydropteroyltri-L-glutamate | cytoplasm | 2.1.1.- | peg.39 | -
mnxr137141c3 | L-alanine + L-methionine ⇌ Met L ala L + H2O | cytoplasm | - | peg.227 or peg.353 | -
mnxr137142c3 | Gly pro L + H2O → L-proline + glycine | cytoplasm | - | peg.227 or peg.353 | -
mnxr137140c3 | glycine + L-glutamate ⇌ Gly glu L + H2O | cytoplasm | - | peg.227 or peg.353 | -
mnxr137145c3 | L-asparagine + glycine ⇌ Gly asn L + H2O | cytoplasm | - | peg.227 or peg.353 | -
mnxr137143c3 | L-alanine + L-glutamate ⇌ Ala L glu L + H2O | cytoplasm | - | peg.227 or peg.353 | -

Genes: peg.227, peg.353, peg.39

Subsystem: Amino Acid Metabolism